Methanobrevibacter_SEED_model (itsamit/Type-2-diabetes): Anthocyanin biosynthesis
Organism: an organism or community that the file does not name
6 reactions and 1 gene.
The model file names no subsystems; reactions are grouped by the subsystem or pathway that their identifiers have in BiGG, VMH, KEGG or MetaCyc, so a group may be only a fragment of its pathway.

1. hydroxycinnamoyl CoA anthocyanidin 3 5 diglucoside 5 O glucoside 6 O hydroxycinnamoyltransferase, EC 2.3.1.153
   4-Coumaroyl-CoA + Pelargonin ⇌ CoA + Pelargonidin 3-O-beta-D-glucoside 5-O-(6-coumaroyl-beta-D-glucoside)  (cytosol_0)
   Genes: fig|6666666.858544.peg.656

2. hydroxycinnamoyl CoA anthocyanidin 3 5 diglucoside 5 O glucoside 6 O hydroxycinnamoyltransferase, EC 2.3.1.153
   Caffeoyl-CoA + Cyanin ⇌ CoA + Cyanidin 3-glucoside 5-caffeoylglucoside  (cytosol_0)
   Genes: fig|6666666.858544.peg.656

3. hydroxycinnamoyl CoA anthocyanidin 3 5 diglucoside 5 O glucoside 6 O hydroxycinnamoyltransferase, EC 2.3.1.153
   Caffeoyl-CoA + Delphin ⇌ CoA + Delphinidin 3-glucoside 5-caffoyl-glucoside  (cytosol_0)
   Genes: fig|6666666.858544.peg.656

4. hydroxycinnamoyl CoA anthocyanidin 3 5 diglucoside 5 O glucoside 6 O hydroxycinnamoyltransferase, EC 2.3.1.153
   4-Coumaroyl-CoA + Delphin ⇌ CoA + Delphinidin 3-O-beta-D-glucoside 5-O-(6-coumaroyl-beta-D-glucoside)  (cytosol_0)
   Genes: fig|6666666.858544.peg.656

5. hydroxycinnamoyl CoA anthocyanidin 3 5 diglucoside 5 O glucoside 6 O hydroxycinnamoyltransferase, EC 2.3.1.153
   Caffeoyl-CoA + Pelargonin ⇌ CoA + Pelargonidin 3-glucoside 5-caffeoylglucoside  (cytosol_0)
   Genes: fig|6666666.858544.peg.656

6. hydroxycinnamoyl CoA anthocyanidin 3 5 diglucoside 5 O glucoside 6 O hydroxycinnamoyltransferase, EC 2.3.1.153
   4-Coumaroyl-CoA + Cyanin ⇌ CoA + Cyanidin 3-O-beta-D-glucoside 5-O-(6-coumaroyl-beta-D-glucoside)  (cytosol_0)
   Genes: fig|6666666.858544.peg.656